A KEGG organism pathway
Organism: Pseudomonas sp. KUIN-1 (Prokaryotes > Bacteria > other Gammaproteobacteria > Pseudomonas)
Projected from a reference pathway through KEGG orthologs, so not all of it need apply to this organism.

[Genes]
* KUIN1_42990: DNA polymerase III subunit epsilon [K02342; EC 2.7.7.7]
* KUIN1_47070: DNA polymerase III subunit epsilon [K02342; EC 2.7.7.7]
* KUIN1_17500: DNA polymerase III subunit epsilon [K02342; EC 2.7.7.7]
* KUIN1_14410: DNA-directed DNA polymerase [K02337; EC 2.7.7.7]
* KUIN1_18130: DNA polymerase III subunit gamma/tau [K02343; EC 2.7.7.7]
* KUIN1_16360: DNA polymerase III subunit delta' [K02341; EC 2.7.7.7]
* holA (KUIN1_43530): DNA polymerase III subunit delta [K02340; EC 2.7.7.7]
* KUIN1_11320: DNA polymerase III subunit chi [K02339; EC 2.7.7.7]
* KUIN1_00020: DNA polymerase III subunit beta [K02338; EC 2.7.7.7]
* KUIN1_05970: replicative DNA helicase [K02314; EC 5.6.2.3]
* dnaG (KUIN1_46390): DNA primase [K02316; EC 2.7.7.101]
* KUIN1_45200: single-stranded DNA-binding protein [K03111]
* rnhA (KUIN1_17490): ribonuclease H [K03469; EC 3.1.26.4]
* rnhB (KUIN1_14400): ribonuclease HII [K03470; EC 3.1.26.4]
* KUIN1_02740: DNA polymerase I [K02335; EC 2.7.7.7]
* ligA (KUIN1_18070): DNA ligase [K01972; EC 6.5.1.2]
* ligB (KUIN1_48030): DNA ligase B [K01972; EC 6.5.1.2]

The pathway described above: DNA replication - Pseudomonas sp. KUIN-1
KEGG pathway psku03030
Class: Genetic Information Processing > Replication and repair
